A KEGG organism pathway
Organism: Mycolicibacterium smegmatis INHR2 (Prokaryotes > Bacteria > Actinomycetota > Mycolicibacterium)
Projected from a reference pathway through KEGG orthologs, so not all of it need apply to this organism.

## Genes
  LI98_29505: glycosyl transferase family 1 [K03208]
  LI98_29435: colanic acid biosynthesis acetyltransferase [K03818; EC 2.3.1.-]
  LI98_24470: UDP-phosphate alpha-N-acetylglucosaminyl 1-phosphate transferase [K02851; EC 2.7.8.33, 2.7.8.35]
  LI98_06015: glycosyl transferase family 1 [K20999]
  LI98_29415: serine acetyltransferase [K00640; EC 2.3.1.30]

The pathway described above: Exopolysaccharide biosynthesis - Mycolicibacterium smegmatis INHR2
KEGG pathway msh00543
Class: Metabolism > Glycan biosynthesis and metabolism
